EMBL GEMs Faecalibacterium prausnitzii A2 165: Alanine and Aspartate Metabolism
Organism: Faecalibacterium prausnitzii A2 165
7 reactions and 7 genes.
The model file names no subsystems; reactions are grouped by the subsystem or pathway that their identifiers have in BiGG, VMH, KEGG or MetaCyc, so a group may be only a fragment of its pathway.

1. Alanine racemase, EC 5.1.1.1
   L-Alanine <=> D-Alanine  (cytosol)
   Genes: WP_005930007.1

2. L-alanine transaminase, EC 2.6.1.2
   2-Oxoglutarate + L-Alanine <=> L-Glutamate + Pyruvate  (cytosol)
   Genes: WP_005935603.1

3. Aspartate transaminase, EC 2.6.1.1
   2-Oxoglutarate + L-Aspartate <=> L-Glutamate + Oxaloacetate  (cytosol)
   Genes: WP_035393999.1

4. Aspartate semialdehyde dehydrogenase  irreversible, EC 1.2.1.11
   4-Phospho-L-aspartate + H+ + Nicotinamide adenine dinucleotide phosphate - reduced => L-Aspartate 4-semialdehyde + Nicotinamide adenine dinucleotide phosphate + Phosphate  (cytosol)
   Genes: WP_035394444.1

5. L-asparaginase, EC 3.5.1.38
   L-Asparagine + H2O => L-Aspartate + Ammonium  (cytosol)
   Genes: WP_005934824.1

6. Asparagine synthase (glutamine-hydrolysing), EC 6.3.5.4
   L-Aspartate + ATP + L-Glutamine + H2O => AMP + L-Asparagine + L-Glutamate + H+ + Diphosphate  (cytosol)
   Genes: WP_005933147.1

7. Asparagine synthetase, EC 6.3.1.1
   L-Aspartate + ATP + Ammonium => AMP + L-Asparagine + H+ + Diphosphate  (cytosol)
   Genes: WP_005934879.1